A KEGG organism pathway
Organism: Lysinibacillus sp. YS11 (Prokaryotes > Bacteria > Bacilli > Lysinibacillus)
The steps and any description are KEGG's general ones. This genome's genes are matched to them by orthology.

Reactions
  Succinate + Quinone => Fumarate + Hydroquinone. Quinone + Succinate <=> Hydroquinone + Fumarate (R02164, EC 1.3.5.1). Catalysed by succinate dehydrogenase flavoprotein subunit: LBYS11_16600; succinate dehydrogenase iron-sulfur subunit: LBYS11_16595; succinate dehydrogenase cytochrome b subunit: LBYS11_16605.

Other genes on the map
  LBYS11_01675: NAD(P)/FAD-dependent oxidoreductase [K03885; EC 1.6.5.9]
  LBYS11_18160: NAD(P)/FAD-dependent oxidoreductase [K03885; EC 1.6.5.9]
  LBYS11_06945: menaquinol-cytochrome C reductase [K03886; EC 7.1.1.8]
  LBYS11_06950: cytochrome b/b6 [K03887; EC 7.1.1.8]
  LBYS11_06955: cytochrome C oxidase Cbb3 [K03888; EC 7.1.1.8]
  LBYS11_14680: protoheme IX farnesyltransferase [K02257; EC 2.5.1.141]
  LBYS11_04260: protoheme IX farnesyltransferase [K02257; EC 2.5.1.141]
  LBYS11_04275: cytochrome (ubi)quinol oxidase subunit III [K02276; EC 7.1.1.9]
  LBYS11_07550: cytochrome C [K02274; EC 7.1.1.9]
  ctaD (LBYS11_04270): cytochrome c oxidase subunit I [K02274; EC 7.1.1.9]
  LBYS11_07555: cytochrome B5 [K02275; EC 7.1.1.9]
  coxB (LBYS11_04265): cytochrome c oxidase subunit II [K02275; EC 7.1.1.9]
  LBYS11_04255: heme A synthase [K02259; EC 1.17.99.9]
  qoxD (LBYS11_11135): cytochrome aa3 quinol oxidase subunit IV [K02829; EC 7.1.1.5]
  qoxD (LBYS11_15885): cytochrome aa3 quinol oxidase subunit IV [K02829; EC 7.1.1.5]
  qoxC (LBYS11_11140): cytochrome aa3 quinol oxidase subunit III [K02828; EC 7.1.1.5]
  qoxC (LBYS11_15880): cytochrome aa3 quinol oxidase subunit III [K02828; EC 7.1.1.5]
  qoxB (LBYS11_11145): cytochrome aa3 quinol oxidase subunit I [K02827; EC 7.1.1.5]
  qoxB (LBYS11_15875): cytochrome aa3 quinol oxidase subunit I [K02827; EC 7.1.1.5]
  qoxA (LBYS11_11150): cytochrome aa3 quinol oxidase subunit II [K02826; EC 7.1.1.5]
  qoxA (LBYS11_15870): cytochrome aa3 quinol oxidase subunit II [K02826; EC 7.1.1.5]
  LBYS11_19985: cytochrome ubiquinol oxidase subunit I [K00425; EC 7.1.1.7]
  LBYS11_19980: cytochrome D ubiquinol oxidase subunit II [K00426; EC 7.1.1.7]
  LBYS11_02885: F0F1 ATP synthase subunit alpha [K02111; EC 7.1.2.2, 7.2.2.1]
  atpD (LBYS11_02895): F0F1 ATP synthase subunit beta [K02112; EC 7.1.2.2, 7.2.2.1]
  LBYS11_02890: F0F1 ATP synthase subunit gamma [K02115]
  LBYS11_02880: F0F1 ATP synthase subunit delta [K02113]
  LBYS11_02900: F0F1 ATP synthase subunit epsilon [K02114]
  LBYS11_02865: F0F1 ATP synthase subunit A [K02108]
  atpF (LBYS11_02875): ATP synthase F0 subunit B [K02109]
  LBYS11_02870: F0F1 ATP synthase subunit C [K02110]
  LBYS11_20835: manganese-dependent inorganic pyrophosphatase [K15986; EC 3.6.1.1]
  LBYS11_18955: pyrophosphatase PpaX [K06019; EC 3.6.1.1]
  LBYS11_03825: RNA degradosome polyphosphate kinase [K00937; EC 2.7.4.1]

The pathway described above: Oxidative phosphorylation - Lysinibacillus sp. YS11
KEGG pathway lys00190
Class: Metabolism > Energy metabolism

Modules complete in this genome
  Cytochrome bc1 complex respiratory unit (M00151)
  Cytochrome c oxidase, prokaryotes (M00155)
  Cytochrome aa3-600 menaquinol oxidase (M00416)
  F-type ATPase, prokaryotes and chloroplasts (M00157)
